KBase model GCF_000576555.1: beta-Alanine metabolism
Organism: Hymenobacter swuensis DY53
5 reactions and 8 genes.
The model file names no subsystems; reactions are grouped by the subsystem or pathway that their identifiers have in BiGG, VMH, KEGG or MetaCyc, so a group may be only a fragment of its pathway.

- NAD + CoA + 3-Oxopropanoate <=> NADH + CO2 + Acetyl-CoA in the cytosol. 3-Oxopropanoate:NAD+ oxidoreductase (decarboxylating, CoA-acetylating) (EC 1.2.1.18, 1.2.1.27), encoded by HSW_RS06685. KEGG R00705.
- 3-Hydroxypropanoyl-CoA <=> H2O + Acrylyl-CoA in the cytosol. 3-Hydroxypropionyl-CoA hydro-lyase (EC 4.2.1.116, 4.2.1.17), encoded by HSW_RS07090 and HSW_RS19415 and HSW_RS08530. KEGG R03045.
- L-Aspartate + H+ => CO2 + beta-Alanine in the cytosol. L-aspartate 1-carboxy-lyase (beta-alanine-forming) (EC 4.1.1.11, 4.1.1.15), encoded by HSW_RS22100. KEGG R00489.
- NADH + 2 H+ + beta-Alanine <=> H2O + NAD + 3-Aminopropanal in the cytosol. 3-aminopropanal:NAD+ oxidoreductase (EC 1.2.1.-, 1.2.1.19, 1.2.1.3), encoded by HSW_RS20010 and HSW_RS04725. KEGG R00904.
- ATP + beta-Alanine + Pantoate => PPi + AMP + 2 H+ + PAN in the cytosol. (R)-Pantoate:beta-alanine ligase (AMP-forming) (EC 6.3.2.1), encoded by HSW_RS22095. KEGG R02473.